One subsystem of filtered-Reactions.tbl (DriesClose/Validation-PaRMMoSaHN), a genome-scale metabolic model of an organism or community that the file does not name: 3 reactions and 2 genes.

1. ATP:L-glutamate 5-phosphotransferase, EC 2.7.2.11
   ATP + L-Glutamate ⇌ ADP + L-Glutamyl 5-phosphate  (cytosol)
   Genes: HFBJIN_00170

2. L-glutamate-5-semialdehyde:NADP+ 5-oxidoreductase (phosphorylating), EC 1.2.1.41
   H+ + NADPH + L-Glutamyl 5-phosphate → Phosphate + NADP + L-Glutamate5-semialdehyde  (cytosol)
   Genes: HFBJIN_00175

3. (S)-4-Amino-5-oxopentanoate:NADP+ 5-oxidoreductase, EC 1.2.1.41
   NADPH + L-Glutamyl 1-phosphate → Phosphate + NADP + L-Glutamate1-semialdehyde  (cytosol)
   Genes: HFBJIN_00175

Genes: HFBJIN_00170, HFBJIN_00175

Subsystem: L-ornithine biosynthesis II